Path2Models BMID000000141239: Cyanoamino acid metabolism
Organism: Clostridium beijerinckii (strain ATCC 51743 / NCIMB 8052)
8 reactions and 15 genes.
The model assigns no subsystems; reactions are grouped by the KEGG pathway of their KEGG reaction, so a group may be only a fragment of its pathway. Arrows are two-way because the pipeline did not curate directions.

reaction | equation | compartment | EC | gene rule | PMID
5,10-Methylenetetrahydrofolate:glycine hydroxymethyltransferase | (6R)-5,10-methylenetetrahydrofolate + H2O + glycine <-> L-serine + (6S)-5,6,7,8-tetrahydrofolate | intracellular | 2.1.2.1 | Cbei_1868 or MetaCyc_GHL5_1947_MONOMER or MetaCyc_GHL5_4257_MONOMER | -
RXN-5341.c | H2O + linamarin <-> beta-D-glucose + 2-hydroxy-2-methylpropanenitrile | intracellular | 3.2.1.21 | Cbei_3765 or Cbei_3771 or Cbei_4022 or Cbei_4674 or Cbei_4974 or MetaCyc_GHL5_1552_MONOMER or MetaCyc_GHL5_3913_MONOMER or MetaCyc_GHL5_4668_MONOMER | -
RXN-9674.c | beta-D-glucose + (2R)-2-hydroxy-2-methylbutanenitrile <-> lotaustralin + H2O | intracellular | 3.2.1.21 | Cbei_3765 or Cbei_3771 or Cbei_4022 or Cbei_4674 or Cbei_4974 or MetaCyc_GHL5_1552_MONOMER or MetaCyc_GHL5_3913_MONOMER or MetaCyc_GHL5_4668_MONOMER | -
RXN-9588.c | H2O + dhurrin <-> beta-D-glucose + (S)-4-hydroxymandelonitrile | intracellular | 3.2.1.-, 3.2.1.21 | Cbei_3765 or Cbei_3771 or Cbei_4022 or Cbei_4674 or Cbei_4974 | -
amygdalin beta-glucosidase | H2O + (R)-amygdalin <-> (R)-prunasin + D-glucopyranose | intracellular | 3.2.1.117, 3.2.1.21 | Cbei_3765 or Cbei_3771 or Cbei_4022 or Cbei_4674 or Cbei_4974 | -
(R)-Prunasin beta-D-glucohydrolase | H2O + (R)-prunasin <-> mandelonitrile + D-glucopyranose | intracellular | 3.2.1.118, 3.2.1.21 | Cbei_3765 or Cbei_3771 or Cbei_4022 or Cbei_4674 or Cbei_4974 | -
L-Asparagine amidohydrolase | NH4(+) + L-aspartate(1-) <-> L-asparagine zwitterion + H2O | intracellular | 3.5.1.1, 3.5.1.38, 3.5.5.4 | Cbei_2395 or Cbei_1034 or MetaCyc_GHL5_2483_MONOMER | -
L-aspartate:ammonia ligase (AMP-forming) | H(+) + diphosphate(3-) + AMP + L-asparagine zwitterion <-> NH4(+) + ATP + L-aspartate(1-) | intracellular | 6.3.1.1, 6.3.5.4 | Cbei_1034 or Cbei_2395 or MetaCyc_GHL5_1106_MONOMER | -